Cell wall biosynthesis in Bacillus cereus BAG6X1 2
Subsystem of AGORA2 Bacillus cereus BAG6X1 2, a genome-scale metabolic model of Bacillus cereus BAG6X1 2, version 2.01. It holds 79 reactions and 59 genes.

1. dTDP-4-amino-4,6-dideoxy-D-glucose ammonia-lyase(dTDP-3-oxo-4,6-dideoxy-D-glucose-forming)
   dTDP-4-amino-4,6-dideoxy-D-galactose <=> dTDP-3-oxo-4,6-dideoxy-D-glucose + Ammonium  (cytosol)
   Genes: WP_002116609.1 or IEQ_RS03915 or WP_002116596.1

2. R07384
   CMP + 2 H+ + Plasmenylethanolamine <=> 1-Alkenyl-2-acylglycerol + CDP-ethanolamine(1-)  (cytosol)
   Genes: WP_002121906.1 or IEQ_RS16565
   MetaNetX MNXR17268

3. Plasmenylethanolamine ethanolamine phosphohydrolase
   H2O + Plasmenylethanolamine <=> 1-Alkenyl-2-acylglycerol + O-phosphonatoethanaminium(1-)  (cytosol)
   Genes: WP_002116209.1
   MetaNetX MNXR17265

4. CDP-glycerol polyglycerophosphate glycerophosphotransferase
   N-Acetyl-beta-D-mannosaminyl-1,4-N-acetyl-D- glucosaminyldiphosphoundecaprenol + 45 CDPglycerol <=> 45 CMP + 45 H+ + Prenol-45n teichoic acid  (cytosol)
   MetaNetX MNXR28650

5. D-alanine-polyphosphoribitol ligase
   45 D-alanine + 45 ATP + Prenol-45n teichoic acid => 45 AMP + 45 H2O + 45 Diphosphate + Prenol-45n teichoic acid-alanine substituted  (cytosol)
   Genes: IEQ_RS05960 and (IEQ_RS12055 or IEQ_RS05945) and (WP_002011622.1 or IEQ_RS05950) and IEQ_RS05955
   MetaNetX MNXR28649

6. Teichoic acid D-alanine substituted export
   Peptidoglycan polymer (n-1 subunits) + Prenol-45n teichoic acid-alanine substituted <=> glycerol teichoic acid (n=45), linked, D-ala substituted + Undecaprenyl phosphate  (cytosol)
   MetaNetX MNXR28654

7. UDP-N-acetylglucosamine:undecaprenylphosphate N-acetylglucosamine -1-phosphate transferase, EC 2.7.8.33
   UDP-N-acetyl-alpha-D-glucosamine(2-) + Undecaprenyl phosphate => UMP + Undecaprenyl diphospho N-acetyl-glucosamine  (cytosol)
   Genes: IEQ_RS23085
   MetaNetX MNXR81467

8. Minor teichoic acid synthesis (n=30)
   H2O + 30 UDP-N-acetyl-D-galactosamine(2-) + 30 UDPglucose <=> minor teichoic acid (acetylgalactosamine glucose phosphate, n=30) + 30 UDP + 30 UMP  (cytosol)
   MetaNetX MNXR84311

9. teichuronic acid n=45 unlinked GalNAc-GlcA repeated
   45 UDP-N-acetyl-D-galactosamine(2-) + 45 UDP-D-glucuronate <=> 45 H+ + teichuronic acid (GlcA + GalNac, 45 repeating unit) + 45 UDP + 45 UMP  (cytosol)
   Genes: (IEQ_RS07030 or IEQ_RS25425) and unknown gene and IEQ_RS25435 and unknown genes and IEQ_RS07035
   MetaNetX MNXR67395

10. phospho-N-acetylmuramoyl-pentapeptide-transferase (gamma-glutamate), EC 2.7.8.13
   UDP-N-acetylmuramoyl-L-alanyl-gamma-D-glutamyl-L-lysyl-D-alanyl-D-alanine + Undecaprenyl phosphate => Undecaprenyl-diphospho-N-acetylmuramoyl-L-alanyl-gamma-D-glutamyl-L-lysyl-D-alanyl-D-alanine + UMP  (cytosol)
   Genes: IEQ_RS16565 or WP_002121906.1
   MetaNetX MNXR55822

11. UDP-N-acetylglucosamine-N-acetylmuramyl-(pentapeptide)pyrophosphoryl-undecaprenol N-acetylglucosamine transferase, EC 2.4.1.227
   Undecaprenyl-diphospho-N-acetylmuramoyl-L-alanyl-gamma-D-glutamyl-L-lysyl-D-alanyl-D-alanine + UDP-N-acetyl-alpha-D-glucosamine(2-) => H+ + Undecaprenyl-diphospho-N-acetylmuramoyl-(N-acetylglucosamine)-L-alanyl-gamma-D-glutamyl-L-lysyl-D-alanyl-D-alanine + UDP  (cytosol)
   Genes: IEQ_RS18225 or WP_002122523.1 or IEQ_RS16550 or WP_002121899.1
   MetaNetX MNXR55984

12. glutamine synthetase (uaaGgla), EC 6.3.1.2
   ATP + Ammonium + Undecaprenyl-diphospho-N-acetylmuramoyl-(N-acetylglucosamine)-L-alanyl-gamma-D-glutamyl-L-lysyl-D-alanyl-D-alanine => ADP + H+ + phosphate + Undecaprenyl-diphospho-N-acetylmuramoyl-(N-acetylglucosamine)-L-alanyl-D-isoglutaminyl-L-lysyl-D-alanyl-D-alanine  (cytosol)
   Genes: IEQ_RS15520
   MetaNetX MNXR83020

13. phospho-N-acetylmuramoyl-pentapeptide-transferase (meso-2,6-diaminopimelate), EC 2.7.8.13
   Undecaprenyl phosphate + UDP-N-acetylmuramoyl-L-alanyl-D-glutamyl-meso-2,6-diaminopimeloyl-D-alanyl-D-alanine => Undecaprenyl-diphospho-N-acetylmuramoyl-L-alanyl-D-glutamyl-meso-2,6-diaminopimeloyl-D-alanyl-D-alanine + UMP  (cytosol)
   Genes: WP_002121906.1 or IEQ_RS16565
   MetaNetX MNXR4101

14. UDP-N-acetylglucosamine-N-acetylmuramyl-(pentapeptide)pyrophosphoryl-undecaprenol N-acetylglucosamine transferase, EC 2.4.1.227
   UDP-N-acetyl-alpha-D-glucosamine(2-) + Undecaprenyl-diphospho-N-acetylmuramoyl-L-alanyl-D-glutamyl-meso-2,6-diaminopimeloyl-D-alanyl-D-alanine => H+ + Undecaprenyl-diphospho-N-acetylmuramoyl-(N-acetylglucosamine)-L-ala-D-glu-meso-2,6-diaminopimeloyl-D-ala-D-ala + UDP  (cytosol)
   Genes: IEQ_RS18225 or WP_002122523.1 or IEQ_RS16550 or WP_002121899.1
   MetaNetX MNXR55985

15. glutamine synthetase (uaagmda), EC 6.3.1.2
   ATP + Ammonium + Undecaprenyl-diphospho-N-acetylmuramoyl-(N-acetylglucosamine)-L-ala-D-glu-meso-2,6-diaminopimeloyl-D-ala-D-ala => ADP + H+ + phosphate + Undecaprenyl-diphospho-N-acetylmuramoyl-(N-acetylglucosamine)-L-alanyl-D-glutaminyl-meso-2,6-diaminopimeloyl-D-alanyl-D-alanine  (cytosol)
   Genes: IEQ_RS15520
   MetaNetX MNXR83021

16. Peptidoglycan subunit synthesis
   Peptidoglycan polymer (n-1 subunits) + H+ + Undecaprenyl-diphospho-N-acetylmuramoyl-(N-acetylglucosamine)-L-ala-D-glu-meso-2,6-diaminopimeloyl-D-ala-D-ala => Peptidoglycan polymer (n subunits) + CO2 + Undecaprenyl diphosphate  (cytosol)
   Genes: IEQ_RS10160 or IEQ_RS22220 or IEQ_RS04470 or IEQ_RS06365 or IEQ_RS06840
   MetaNetX MNXR67415

17. undecaprenyl-diphosphatase, EC 3.6.1.27
   H2O + Undecaprenyl diphosphate => H+ + phosphate + Undecaprenyl phosphate  (cytosol)
   Genes: WP_002119788.1 or IEQ_RS11200 or WP_002117436.1 or WP_002119661.1 or IEQ_RS06020
   MetaNetX MNXR55989

18. Teichoic acid glucose substituted export
   Peptidoglycan polymer (n-1 subunits) + Prenol-45n teichoic acid-glucose substituted <=> glycerol teichoic acid (n=45), linked, glucose substituted + Undecaprenyl phosphate  (cytosol)
   MetaNetX MNXR28653

19. Teichoic acid unsubstituted export
   Peptidoglycan polymer (n-1 subunits) + Prenol-45n teichoic acid <=> glycerol teichoic acid (n=45), linked, unsubstituted + Undecaprenyl phosphate  (cytosol)
   MetaNetX MNXR28652

20. Polyglycerol-phosphate alpha-glucosyltransferase
   Prenol-45n teichoic acid + 45 UDPglucose <=> 45 H+ + Prenol-45n teichoic acid-glucose substituted + 45 UDP  (cytosol)
   Genes: IEQ_RS22005
   MetaNetX MNXR80491

21. Ethanolamine ammonia-lyase, EC 4.3.1.7
   Ethanolamine => Acetaldehyde + Ammonium  (cytosol)
   Genes: IEQ_RS01140 or WP_002115582.1
   Rhea 15316; KEGG R00749; MetaNetX MNXR97968

22. glucosamine-1-phosphate N-acetyltransferase, EC 2.3.1.157
   Acetyl-CoA + D-Glucosamine 1-phosphate => N-Acetyl-D-glucosamine 1-phosphate + CoA + H+  (cytosol)
   Genes: 1053195.3.5249_5_4.peg
   MetaNetX MNXR2417

23. glutamine synthetase (uaaAgld), EC 6.3.1.2
   ATP + Ammonium + Undecaprenyl-diphospho-N-acetylmuramoyl-(N-acetylglucosamine)-L-alanyl-D-glutamyl-L-lysyl-D-alanyl-D-alanine => ADP + H+ + phosphate + Undecaprenyl-diphospho-N-acetylmuramoyl-(N-acetylglucosamine)-L-alanyl-D-glutaminyl-L-lysyl-D-alanyl-D-alanine  (cytosol)
   Genes: IEQ_RS15520
   MetaNetX MNXR83019

24. Hexadecanoyl(palmitoyl)-glycerol-3-phosphate O-acyltransferase
   Glycerol 3-phosphate + fa6coa,Iso-C16:0 CoA Isohexadecanoyl-CoA <=> 1-hexadecanoyl-sn-glycerol 3-phosphate + CoA  (cytosol)
   Genes: (WP_002119471.1 or WP_002121351.1) or (IEQ_RS16255 and IEQ_RS15120)
   MetaNetX MNXR80496

25. isoheptadecanoyl-UDP-glucosyltransferase (monoglucosyl)
   1,2-Diisoheptadecanoyl-sn-glycerol + UDPglucose <=> H+ + Monoglucosyl-1,2 diisoheptadecanoylglycerol + UDP  (cytosol)
   Genes: IEQ_RS01965
   MetaNetX MNXR80528

26. isoheptadecanoyl-UDP-glucosyltransferase (diglucosyl)
   Monoglucosyl-1,2 diisoheptadecanoylglycerol + UDPglucose <=> Diglucosyl-1,2 diisoheptadecanoylglycerol + H+ + UDP  (cytosol)
   Genes: IEQ_RS01965
   MetaNetX MNXR80519

27. isoheptadecanoyl-lipoteichoic acid synthesis (n=24), linked, unsubstituted, EC 2.7.8.12
   24 CDPglycerol + Diglucosyl-1,2 diisoheptadecanoylglycerol <=> 24 CMP + 24 H+ + Isoheptadecanoyllipoteichoic acid (n=24), linked, unsubstituted  (cytosol)
   MetaNetX MNXR28749

28. Isoheptadecanoyl-lipoteichoic acid synthesis n=24 linked glucose substituted
   Isoheptadecanoyllipoteichoic acid (n=24), linked, unsubstituted + 24 UDPglucose <=> 24 H+ + Isoheptadecanoyllipoteichoic acid (n=24), linked, glucose substituted + 24 UDP  (cytosol)
   Genes: IEQ_RS22005
   MetaNetX MNXR80537

29. Isoheptadecanoyl-lipoteichoic acid synthesis n=24 unlinked D-alanine substituted
   24 D-alanine + 24 ATP + Isoheptadecanoyllipoteichoic acid (n=24), linked, unsubstituted => 24 AMP + 24 H2O + Isoheptadecanoyllipoteichoic acid (n=24), linked, D-alanine substituted + 24 Diphosphate  (cytosol)
   Genes: IEQ_RS12055 or IEQ_RS05945
   MetaNetX MNXR28776

30. isoheptadecanoyl-lipoteichoic acid synthesis (n=24), linked, N-acetylglucosamine substituted, EC 2.7.8.-
   Isoheptadecanoyllipoteichoic acid (n=24), linked, unsubstituted + 24 UDP-N-acetyl-alpha-D-glucosamine(2-) <=> 24 H+ + Isoheptadecanoyllipoteichoic acid (n=24), linked, N-acetyl-D-glucosamine + 24 UDP  (cytosol)
   Genes: IEQ_RS23085
   MetaNetX MNXR67457

31. isopentadecanoyl-UDP-glucosyltransferase (monoglucosyl)
   1,2-Diisopentadecanoyl-sn-glycerol + UDPglucose <=> H+ + Monoglucosyl-1,2 diisopentadecanoylglycerol + UDP  (cytosol)
   Genes: IEQ_RS01965
   MetaNetX MNXR80531

32. isopentadecanoyl-UDP-glucosyltransferase (diglucosyl)
   Monoglucosyl-1,2 diisopentadecanoylglycerol + UDPglucose <=> Diglucosyl-1,2 diisopentadecanoylglycerol + H+ + UDP  (cytosol)
   Genes: IEQ_RS01965
   MetaNetX MNXR80522

33. isotetradecanoyl-UDP-glucosyltransferase (monoglucosyl)
   1,2-Diisotetradecanoyl-sn-glycerol + UDPglucose <=> H+ + Monoglucosyl-1,2 diisotetradecanoylglycerol + UDP  (cytosol)
   Genes: IEQ_RS01965
   MetaNetX MNXR80530

34. isotetradecanoyl-UDP-glucosyltransferase (diglucosyl)
   Monoglucosyl-1,2 diisotetradecanoylglycerol + UDPglucose <=> Diglucosyl-1,2 diisotetradecanoylglycerol + H+ + UDP  (cytosol)
   Genes: IEQ_RS01965
   MetaNetX MNXR80521

35. isohexadecanoyl-UDP-glucosyltransferase (monoglucosyl)
   1,2-Diisohexadecanoyl-sn-glycerol + UDPglucose <=> H+ + Monoglucosyl-1,2 diisohexadecanoylglycerol + UDP  (cytosol)
   Genes: IEQ_RS01965
   MetaNetX MNXR80533

36. isohexadecanoyl-UDP-glucosyltransferase (diglucosyl)
   Monoglucosyl-1,2 diisohexadecanoylglycerol + UDPglucose <=> Diglucosyl-1,2 diisohexadecanoylglycerol + H+ + UDP  (cytosol)
   Genes: IEQ_RS01965
   MetaNetX MNXR80524

37. Myristoyl-UDP-glucosyltransferase monoglucosyl
   1,2-Diacyl-sn-glycerol (ditetradecanoyl, n-C14:0) + UDPglucose <=> H+ + Monoglucosyl-1,2 dimyristoylglycerol + UDP  (cytosol)
   Genes: IEQ_RS01965
   MetaNetX MNXR80526

38. Myristoyl-UDP-glucosyltransferase diglucosyl
   Monoglucosyl-1,2 dimyristoylglycerol + UDPglucose <=> Diglucosyl-1,2 dimyristoylglycerol + H+ + UDP  (cytosol)
   Genes: IEQ_RS01965
   MetaNetX MNXR80517

39. phosphoglucosamine mutase, EC 5.4.2.10
   D-Glucosamine 1-phosphate <=> D-Glucosamine 6-phosphate  (cytosol)
   Genes: 1053195.3.80_3.peg
   MetaNetX MNXR4183

40. Palmitoyl-UDP-glucosyltransferase monoglucosyl
   1,2-Diacyl-sn-glycerol (dihexadecanoyl, n-C16:0) + UDPglucose <=> H+ + Monoglucosyl-1,2 dipalmitoylglycerol + UDP  (cytosol)
   Genes: IEQ_RS01965
   MetaNetX MNXR80525

41. Palmitoyl-UDP-glucosyltransferase diglucosyl
   Monoglucosyl-1,2 dipalmitoylglycerol + UDPglucose <=> Diglucosyl-1,2 dipalmitoylglycerol + H+ + UDP  (cytosol)
   Genes: IEQ_RS01965
   MetaNetX MNXR80516

42. Stearoyl-glycerol-3-phosphate O-acyltransferase
   Glycerol 3-phosphate + Stearoyl-CoA (n-C18:0CoA) => 1-octadecanoyl-sn-glycerol 3-phosphate + CoA  (cytosol)
   Genes: (WP_002121351.1 or WP_002119471.1) or (IEQ_RS16255 and IEQ_RS15120)
   MetaNetX MNXR92341

43. Stearoyl-UDP-glucosyltransferase monoglucosyl
   1,2-Diacyl-sn-glycerol (dioctadecanoyl, n-C18:0) + UDPglucose => H+ + Monoglucosyl-1,2 distearoylglycerol + UDP  (cytosol)
   Genes: IEQ_RS01965
   MetaNetX MNXR94335

44. Stearoyl-UDP-glucosyltransferase diglucosyl
   Monoglucosyl-1,2 distearoylglycerol + UDPglucose => Diglucosyl-1,2 distearoylglycerol + H+ + UDP  (cytosol)
   Genes: IEQ_RS01965
   MetaNetX MNXR80518

45. stearoyl-lipoteichoic acid synthesis (n=24), linked, unsubstituted, EC 2.7.8.12
   24 CDPglycerol + Diglucosyl-1,2 distearoylglycerol <=> 24 CMP + 24 H+ + Stearoyllipoteichoic acid (n=24), linked, unsubstituted  (cytosol)
   MetaNetX MNXR28748

46. Stearoyl-lipoteichoic acsd synthesis n=24 linked glucose substituted
   Stearoyllipoteichoic acid (n=24), linked, unsubstituted + 24 UDPglucose <=> 24 H+ + Stearoyllipoteichoic acid (n=24), linked, glucose substituted + 24 UDP  (cytosol)
   Genes: IEQ_RS22005
   MetaNetX MNXR80536

47. Stearoyl-lipoteichoic acid synthesis n=24 unlinked D-alanine substituted
   24 D-alanine + 24 ATP + Stearoyllipoteichoic acid (n=24), linked, unsubstituted => 24 AMP + 24 H2O + 24 Diphosphate + Stearoyllipoteichoic acid (n=24), linked, D-alanine substituted  (cytosol)
   Genes: IEQ_RS12055 or IEQ_RS05945
   MetaNetX MNXR28775

48. stearoyl-lipoteichoic acid synthesis (n=24), linked, N-acetylglucosamine substituted, EC 2.7.8.-
   Stearoyllipoteichoic acid (n=24), linked, unsubstituted + 24 UDP-N-acetyl-alpha-D-glucosamine(2-) <=> 24 H+ + Stearoyllipoteichoic acid (n=24), linked, N-acetyl-D-glucosamine + 24 UDP  (cytosol)
   Genes: IEQ_RS23085
   MetaNetX MNXR67456

49. Tetradecanoyl-CoA(myristoyl)-glycerol-3-phosphate O-acyltransferase
   Glycerol 3-phosphate + Tetradecanoyl-CoA (n-C14:0CoA) <=> 1-tetradecanoyl-sn-glycerol 3-phosphate + CoA  (cytosol)
   Genes: (WP_002119471.1 or WP_002121351.1) or (IEQ_RS15120 and IEQ_RS16255)
   MetaNetX MNXR28660

50. anteisoheptadecanoyl-lipoteichoic acid synthesis (n=24), linked, unsubstituted, EC 2.7.8.12
   24 CDPglycerol + Diglucosyl-1,2 dianteisoheptadecanoylglycerol <=> Anteisoheptadecanoyllipoteichoic acid (n=24), linked, unsubstituted + 24 CMP + 24 H+  (cytosol)
   MetaNetX MNXR28750

51. Anteisoheptadecanoyl-lipoteichoic acid synthesis n=24 linked glucose substituted
   Anteisoheptadecanoyllipoteichoic acid (n=24), linked, unsubstituted + 24 UDPglucose <=> Anteisoheptadecanoyllipoteichoic acid (n=24), linked, glucose substituted + 24 H+ + 24 UDP  (cytosol)
   Genes: IEQ_RS22005
   MetaNetX MNXR80538

52. Anteisoheptadecanoyl-lipoteichoic acid synthesis n=24 unlinked D-alanine substituted
   Anteisoheptadecanoyllipoteichoic acid (n=24), linked, unsubstituted + 24 D-alanine + 24 ATP => Anteisoheptadecanoyllipoteichoic acid (n=24), linked, D-alanine substituted + 24 AMP + 24 H2O + 24 Diphosphate  (cytosol)
   Genes: IEQ_RS12055 or IEQ_RS05945
   MetaNetX MNXR28777

53. anteisoheptadecanoyl-lipoteichoic acid synthesis (n=24), linked, N-acetylglucosamine substituted, EC 2.7.8.-
   Anteisoheptadecanoyllipoteichoic acid (n=24), linked, unsubstituted + 24 UDP-N-acetyl-alpha-D-glucosamine(2-) <=> Anteisoheptadecanoyllipoteichoic acid (n=24), linked, N-acetyl-D-glucosamine + 24 H+ + 24 UDP  (cytosol)
   Genes: IEQ_RS23085
   MetaNetX MNXR67458

54. Myristoyl-lipoteichoic acid synthesis n=24 linked glucose substituted
   Myristoyllipoteichoic acid (n=24), linked, unsubstituted + 24 UDPglucose <=> 24 H+ + Myristoyllipoteichoic acid (n=24), linked, glucose substituted + 24 UDP  (cytosol)
   Genes: IEQ_RS22005
   MetaNetX MNXR80535

55. Palmitoyl-lipoteichoic acid synthesis n=24 linked glucose substituted
   Palmitoyllipoteichoic acid (n=24), linked, unsubstituted + 24 UDPglucose <=> 24 H+ + Palmitoyllipoteichoic acid (n=24), linked, glucose substituted + 24 UDP  (cytosol)
   Genes: IEQ_RS22005
   MetaNetX MNXR80534

56. Anteisopentadecanoyl-lipoteichoic acid synthesis n=24 linked glucose substituted
   Anteisopentadecanoyllipoteichoic acid (n=24), linked, unsubstituted + 24 UDPglucose <=> Anteisopentadecanoyllipoteichoic acid (n=24), linked, glucose substituted + 24 H+ + 24 UDP  (cytosol)
   Genes: IEQ_RS22005
   MetaNetX MNXR80541

57. Isotetradecanoyl-lipoteichoic acid synthesis n=24 linked glucose substituted
   Isotetradecanoyllipoteichoic acid (n=24), linked, unsubstituted + 24 UDPglucose <=> 24 H+ + Isotetradecanoyllipoteichoic acid (n=24), linked, glucose substituted + 24 UDP  (cytosol)
   Genes: IEQ_RS22005
   MetaNetX MNXR80539

58. Isopentadecanoyl-lipoteichoic acid synthesis n=24 linked glucose substituted
   Isopentadecanoyllipoteichoic acid (n=24), linked, unsubstituted + 24 UDPglucose <=> 24 H+ + Isopentadecanoyllipoteichoic acid (n=24), linked, glucose substituted + 24 UDP  (cytosol)
   Genes: IEQ_RS22005
   MetaNetX MNXR80540

59. Isohexadecanoyl-lipoteichoic acid synthesis n=24 linked glucose substituted
   Isohexadecanoyllipoteichoic acid (n=24), linked, unsubstituted + 24 UDPglucose <=> 24 H+ + Isohexadecanoyllipoteichoic acid (n=24), linked, glucose substituted + 24 UDP  (cytosol)
   Genes: IEQ_RS22005
   MetaNetX MNXR80542

60. Myristoyl-lipoteichoic acid synthesis n=24 unlinked D-alanine substituted
   24 D-alanine + 24 ATP + Myristoyllipoteichoic acid (n=24), linked, unsubstituted => 24 AMP + 24 H2O + Myristoyllipoteichoic acid (n=24), linked, D-alanine substituted + 24 Diphosphate  (cytosol)
   Genes: IEQ_RS05945 or IEQ_RS12055
   MetaNetX MNXR94336

61. Palmitoyl-lipoteichoic acid synthesis n=24 unlinked D-alanine substituted
   24 D-alanine + 24 ATP + Palmitoyllipoteichoic acid (n=24), linked, unsubstituted => 24 AMP + 24 H2O + Palmitoyllipoteichoic acid (n=24), linked, D-alanine substituted + 24 Diphosphate  (cytosol)
   Genes: IEQ_RS05945 or IEQ_RS12055
   MetaNetX MNXR28773

62. Anteisopentadecanoyl-lipoteichoic acid synthesis n=24 unlinked D-alanine substituted
   Anteisopentadecanoyllipoteichoic acid (n=24), linked, unsubstituted + 24 D-alanine + 24 ATP => Anteisopentadecanoyllipoteichoic acid (n=24), linked, D-alanine substituted + 24 AMP + 24 H2O + 24 Diphosphate  (cytosol)
   Genes: IEQ_RS05945 or IEQ_RS12055
   MetaNetX MNXR80543

63. Isotetradecanoyl-lipoteichoic acid synthesis n=24 unlinked D-alanine substituted
   24 D-alanine + 24 ATP + Isotetradecanoyllipoteichoic acid (n=24), linked, unsubstituted => 24 AMP + 24 H2O + Isotetradecanoyllipoteichoic acid (n=24), linked, D-alanine substituted + 24 Diphosphate  (cytosol)
   Genes: IEQ_RS12055 or IEQ_RS05945
   MetaNetX MNXR28778

64. Isopentadecanoyl-lipoteichoic acid synthesis n=24 unlinked D-alanine substituted
   24 D-alanine + 24 ATP + Isopentadecanoyllipoteichoic acid (n=24), linked, unsubstituted => 24 AMP + 24 H2O + Isopentadecanoyllipoteichoic acid (n=24), linked, D-alanine substituted + 24 Diphosphate  (cytosol)
   Genes: IEQ_RS05945 or IEQ_RS12055
   MetaNetX MNXR28779

65. Isohexadecanoyl-lipoteichoic acid synthesis n=24 unlinked D-alanine substituted
   24 D-alanine + 24 ATP + Isohexadecanoyllipoteichoic acid (n=24), linked, unsubstituted => 24 AMP + 24 H2O + Isohexadecanoyllipoteichoic acid (n=24), linked, D-alanine substituted + 24 Diphosphate  (cytosol)
   Genes: IEQ_RS05945 or IEQ_RS12055
   MetaNetX MNXR28781

66. myristoyl-lipoteichoic acid synthesis (n=24), linked, N-acetylglucosamine substituted, EC 2.7.8.-
   Myristoyllipoteichoic acid (n=24), linked, unsubstituted + 24 UDP-N-acetyl-alpha-D-glucosamine(2-) <=> 24 H+ + Myristoyllipoteichoic acid (n=24), linked, N-acetyl-D-glucosamine + 24 UDP  (cytosol)
   Genes: IEQ_RS23085
   MetaNetX MNXR67455

67. palmitoyl-lipoteichoic acid synthesis (n=24), linked, N-acetylglucosamine substituted, EC 2.7.8.-
   Palmitoyllipoteichoic acid (n=24), linked, unsubstituted + 24 UDP-N-acetyl-alpha-D-glucosamine(2-) <=> 24 H+ + Palmitoyllipoteichoic acid (n=24), linked, N-acetyl-D-glucosamine + 24 UDP  (cytosol)
   Genes: IEQ_RS23085
   MetaNetX MNXR67454

68. anteisopentadecanoyl-lipoteichoic acid synthesis (n=24), linked, N-acetylglucosamine substituted, EC 2.7.8.-
   Anteisopentadecanoyllipoteichoic acid (n=24), linked, unsubstituted + 24 UDP-N-acetyl-alpha-D-glucosamine(2-) <=> Anteisopentadecanoyllipoteichoic acid (n=24), linked, N-acetyl-D-glucosamine + 24 H+ + 24 UDP  (cytosol)
   Genes: IEQ_RS23085
   MetaNetX MNXR67461

69. isotetradecanoyl-lipoteichoic acid synthesis (n=24), linked, N-acetylglucosamine substituted, EC 2.7.8.-
   Isotetradecanoyllipoteichoic acid (n=24), linked, unsubstituted + 24 UDP-N-acetyl-alpha-D-glucosamine(2-) <=> 24 H+ + Isotetradecanoyllipoteichoic acid (n=24), linked, N-acetyl-D-glucosamine + 24 UDP  (cytosol)
   Genes: IEQ_RS23085
   MetaNetX MNXR67459

70. isopentadecanoyl-lipoteichoic acid synthesis (n=24), linked, N-acetylglucosamine substituted, EC 2.7.8.-
   Isopentadecanoyllipoteichoic acid (n=24), linked, unsubstituted + 24 UDP-N-acetyl-alpha-D-glucosamine(2-) <=> 24 H+ + Isopentadecanoyllipoteichoic acid (n=24), linked, N-acetyl-D-glucosamine + 24 UDP  (cytosol)
   Genes: IEQ_RS23085
   MetaNetX MNXR67460

71. isohexadecanoyl-lipoteichoic acid synthesis (n=24), linked, N-acetylglucosamine substituted, EC 2.7.8.-
   Isohexadecanoyllipoteichoic acid (n=24), linked, unsubstituted + 24 UDP-N-acetyl-alpha-D-glucosamine(2-) <=> 24 H+ + Isohexadecanoyllipoteichoic acid (n=24), linked, N-acetyl-D-glucosamine + 24 UDP  (cytosol)
   Genes: IEQ_RS23085
   MetaNetX MNXR67462

72. UDP-N-acetylenolpyruvoylglucosamine reductase, EC 1.1.1.158
   H+ + NADPH + UDP-N-acetyl-3-O-(1-carboxyvinyl)-D-glucosamine => NADP+ + UDP-N-acetylmuramate  (cytosol)
   Genes: WP_002117905.1 or IEQ_RS23540 or IEQ_RS16545 or IEQ_RS07260 or WP_002121897.1 or WP_002124123.1
   MetaNetX MNXR55988

73. UDP-N-acetylmuramoyl-L-alanine synthetase, EC 6.3.2.8
   L-alanine + ATP + UDP-N-acetylmuramate => ADP + H+ + phosphate + UDP-N-acetylmuramoyl-L-alanine  (cytosol)
   Genes: IEQ_RS20325 or WP_002122302.1
   MetaNetX MNXR55986

74. UDP-N-acetylmuramoyl-L-alanyl-D-glutamate synthetase, EC 6.3.2.9
   ATP + D-Glutamate + UDP-N-acetylmuramoyl-L-alanine => ADP + H+ + phosphate + UDP-N-acetylmuramoyl-L-alanyl-D-glutamate  (cytosol)
   Genes: WP_002121903.1 or IEQ_RS16560
   MetaNetX MNXR5205

75. UDP-N-acetylmuramoyl-L-alanyl-D-glutamate:L-lysine ligase
   ATP + L-lysine + UDP-N-acetylmuramoyl-L-alanyl-D-glutamate <=> ADP + H+ + phosphate + UDP-N-acetylmuramoyl-L-alanyl-alpha-D-glutamyl-L-lysine  (cytosol)
   Genes: IEQ_RS18285 or WP_002122544.1

76. UDP-N-acetylmuramoyl-L-alanyl-D-glutamyl-meso-2,6-diaminopimelate synthetase, EC 6.3.2.13
   meso-2,6-Diaminoheptanedioate + ATP + UDP-N-acetylmuramoyl-L-alanyl-D-glutamate => ADP + H+ + phosphate + UDP-N-acetylmuramoyl-L-alanyl-D-gamma-glutamyl-meso-2,6-diaminopimelate  (cytosol)
   Genes: IEQ_RS16570
   MetaNetX MNXR5186

77. UDP-N-acetylmuramoyl-L-alanyl-D-glutamyl-meso-2,6-diaminopimeloyl-D-alanyl-D-alanine synthetase, EC 6.3.2.15
   D-Alanyl-D-alanine + ATP + UDP-N-acetylmuramoyl-L-alanyl-D-gamma-glutamyl-meso-2,6-diaminopimelate => ADP + H+ + phosphate + UDP-N-acetylmuramoyl-L-alanyl-D-glutamyl-meso-2,6-diaminopimeloyl-D-alanyl-D-alanine  (cytosol)
   Genes: IEQ_RS10560
   MetaNetX MNXR5251

78. Undecaprenyl diphosphate synthase, EC 2.5.1.31
   Farnesyl diphosphate + 8 Isopentenyl diphosphate => 8 Diphosphate + Undecaprenyl diphosphate  (cytosol)
   Genes: IEQ_RS16105
   MetaNetX MNXR55990

79. URFGTT, EC 2.1.1.-
   2-Octaprenyl-6-methoxy-1,4-benzoquinone + S-Adenosyl-L-methionine => 2-Octaprenyl-3-methyl-6-methoxy-1,4-benzoquinone + S-Adenosyl-L-homocysteine + H+  (cytosol)
   Genes: 1053195.3.1314_13.peg or 1053195.3.1835_13.peg
   MetaNetX MNXR56039